Fructose and mannose metabolism in Pseudomonas sp HPB0071
Subsystem of AGORA2 Pseudomonas sp HPB0071, a genome-scale metabolic model of Pseudomonas sp HPB0071, version 2.01. It holds 7 reactions and 7 genes.
Reactions are grouped by the subsystem they have in other AGORA2 strains.

1. D-Fructose 1-Phosphate D-Glyceraldehyde-3-Phosphate-Lyase (FBA2), EC 4.1.2.13
   D-Fructose 1-phosphate <=> Dihydroxyacetone phosphate + D-Glyceraldehyde  (cytoplasm)
   Genes: HMPREF1487_RS07870
   Rhea 30854; KEGG R02568; MetaNetX MNXR99460

2. D-mannitol dehydrogenase (MANAD_D), EC 1.1.1.67, 1.1.1.11
   D-Mannitol + Nicotinamide adenine dinucleotide <=> D-Fructose + proton + Nicotinamide adenine dinucleotide - reduced  (cytoplasm)
   Genes: HMPREF1487_RS17340
   MetaNetX MNXR79224

3. Hexokinase (D-Fructose:ATP) (HEX7), EC 2.7.1.1, 2.7.1.4
   ATP + D-Fructose => ADP + D-Fructose 6-phosphate + proton  (cytoplasm)
   Genes: HMPREF1487_RS19525
   KEGG R00867; MetaNetX MNXR100614

4. Mannose-6-Phosphate Isomerase (MAN6PI), EC 5.3.1.8
   D-Mannose 6-phosphate <=> D-Fructose 6-phosphate  (cytoplasm)
   Genes: HMPREF1487_RS12120
   KEGG R01819; MetaNetX MNXR101382

5. mannose isomerase (MANISO)
   D-Mannose <=> D-Fructose  (cytoplasm)
   Genes: HMPREF1487_RS19520

6. Phosphomannomutase (PMANM), EC 5.4.2.8
   D-Mannose 1-phosphate <=> D-Mannose 6-phosphate  (cytoplasm)
   Genes: HMPREF1487_RS09665
   Rhea 11143; KEGG R01818; MetaNetX MNXR101729

7. D-Sorbitol Dehydrogenase (D-Fructose Producing) (SBTD_D2), EC 1.1.1.14, 1.1.1.15
   Nicotinamide adenine dinucleotide + D-glucitol => D-Fructose + proton + Nicotinamide adenine dinucleotide - reduced  (cytoplasm)
   Genes: HMPREF1487_RS21900
   KEGG R00875; MetaNetX MNXR104283

Genes: HMPREF1487_RS07870, HMPREF1487_RS19525, HMPREF1487_RS12120, HMPREF1487_RS17340, HMPREF1487_RS19520, HMPREF1487_RS09665, HMPREF1487_RS21900